TBE6-bin-02_model_KBase_model (celawson87/reverseEcology): Transport
Organism: an organism or community that the file does not name
90 reactions and 127 genes.
The model file names no subsystems; reactions are grouped by the subsystem or pathway that their identifiers have in BiGG, VMH, KEGG or MetaCyc, so a group may be only a fragment of its pathway.

- 2 H+ [cytosol_0] + H2 [cytosol_0] + Ubiquinone-8 [cytosol_0] => 2 H+ [extracellular_0] + Ubiquinol-8 [cytosol_0]. hydrogenase (ubiquinone-8: 2 protons) (EC 1.18.99.1), encoded by TBE6-bin-02.genome.CDS.4457.
- H2O [cytosol_0] + ATP [cytosol_0] + Galactose [extracellular_0] => ADP [cytosol_0] + Phosphate [cytosol_0] + H+ [cytosol_0] + Galactose [cytosol_0]. D galactose transport via ABC system, encoded by (TBE6-bin-02.genome.CDS.4872) and (TBE6-bin-02.genome.CDS.4871).
- H2O [cytosol_0] + ATP [cytosol_0] + L-methionine R-oxide [extracellular_0] => ADP [cytosol_0] + Phosphate [cytosol_0] + H+ [cytosol_0] + L-methionine R-oxide [cytosol_0]. L-methionine R-oxide transport via ABC system, encoded by (TBE6-bin-02.genome.CDS.3797) and (TBE6-bin-02.genome.CDS.3799).
- H2O [cytosol_0] + ATP [cytosol_0] + Pb [cytosol_0] => ADP [cytosol_0] + Phosphate [cytosol_0] + H+ [cytosol_0] + Pb [extracellular_0]. Lead (Pb+2) ABC transporter, encoded by TBE6-bin-02.genome.CDS.986 or TBE6-bin-02.genome.CDS.4474.
- H2O [cytosol_0] + ATP [cytosol_0] + Xylose [extracellular_0] => ADP [cytosol_0] + Phosphate [cytosol_0] + H+ [cytosol_0] + Xylose [cytosol_0]. D xylose transport via ABC system, encoded by TBE6-bin-02.genome.CDS.5308 or TBE6-bin-02.genome.CDS.5124 or TBE6-bin-02.genome.CDS.3488 or TBE6-bin-02.genome.CDS.3963.
- H2O [cytosol_0] + ATP [cytosol_0] + L-alanylglycine [extracellular_0] => ADP [cytosol_0] + Phosphate [cytosol_0] + H+ [cytosol_0] + L-alanylglycine [cytosol_0]. oligopeptide transporting ATPase (EC 3.6.3.23, 3.A.1.5.-), encoded by ((TBE6-bin-02.genome.CDS.3572 or TBE6-bin-02.genome.CDS.3360 or TBE6-bin-02.genome.CDS.5181 or TBE6-bin-02.genome.CDS.3232)) or ((TBE6-bin-02.genome.CDS.3574)) or ((TBE6-bin-02.genome.CDS.3573 or TBE6-bin-02.genome.CDS.3151)) or ((TBE6-bin-02.genome.CDS.5178 or TBE6-bin-02.genome.CDS.3357 or TBE6-bin-02.genome.CDS.3154 or TBE6-bin-02.genome.CDS.3556)) or ((TBE6-bin-02.genome.CDS.4712 or TBE6-bin-02.genome.CDS.3702)).
- H2O [cytosol_0] + ATP [cytosol_0] + ala-L-Thr-L [extracellular_0] => ADP [cytosol_0] + Phosphate [cytosol_0] + H+ [cytosol_0] + ala-L-Thr-L [cytosol_0]. Dipeptide transport via ABC system (ala-thr) (EC 3.A.1.5.-), encoded by ((TBE6-bin-02.genome.CDS.3572 or TBE6-bin-02.genome.CDS.5181 or TBE6-bin-02.genome.CDS.3360 or TBE6-bin-02.genome.CDS.3232)) or ((TBE6-bin-02.genome.CDS.3574)) or ((TBE6-bin-02.genome.CDS.3573 or TBE6-bin-02.genome.CDS.3151)) or ((TBE6-bin-02.genome.CDS.5178 or TBE6-bin-02.genome.CDS.3357 or TBE6-bin-02.genome.CDS.3556 or TBE6-bin-02.genome.CDS.3154)) or ((TBE6-bin-02.genome.CDS.3702 or TBE6-bin-02.genome.CDS.4712)).
- PPi [cytosol_0] + H+ [cytosol_0] => PPi [extracellular_0] + H+ [extracellular_0]. phosphate ABC transporter permease protein, encoded by TBE6-bin-02.genome.CDS.4755.
- H2O [cytosol_0] + ATP [cytosol_0] + ala-L-glu-L [extracellular_0] => ADP [cytosol_0] + Phosphate [cytosol_0] + H+ [cytosol_0] + ala-L-glu-L [cytosol_0]. Dipeptide transport via ABC system (ala-glu) (EC 3.A.1.5.-), encoded by ((TBE6-bin-02.genome.CDS.3360 or TBE6-bin-02.genome.CDS.5181 or TBE6-bin-02.genome.CDS.3232 or TBE6-bin-02.genome.CDS.3572)) or ((TBE6-bin-02.genome.CDS.3574)) or ((TBE6-bin-02.genome.CDS.3151 or TBE6-bin-02.genome.CDS.3573)) or ((TBE6-bin-02.genome.CDS.3154 or TBE6-bin-02.genome.CDS.3556 or TBE6-bin-02.genome.CDS.5178 or TBE6-bin-02.genome.CDS.3357)) or ((TBE6-bin-02.genome.CDS.4712 or TBE6-bin-02.genome.CDS.3702)).
- Phosphoenolpyruvate [cytosol_0] + Salicin [extracellular_0] <=> Pyruvate [cytosol_0] + Salicin-6P [cytosol_0]. salicin transport via PEP:Pyr PTS, encoded by TBE6-bin-02.genome.CDS.4052.
- Phosphoenolpyruvate [cytosol_0] + GLUM [extracellular_0] <=> Pyruvate [cytosol_0] + D-Glucosamine phosphate [cytosol_0]. D-glucosamine transport via PEP:Pyr PTS, encoded by TBE6-bin-02.genome.CDS.4052.
- Phosphoenolpyruvate [cytosol_0] + D-Fructose [extracellular_0] <=> Pyruvate [cytosol_0] + D-fructose-1-phosphate [cytosol_0]. D-fructose transport via PEP:Pyr PTS, encoded by (TBE6-bin-02.genome.CDS.4052) and (TBE6-bin-02.genome.CDS.5819) and (TBE6-bin-02.genome.CDS.5819) and (TBE6-bin-02.genome.CDS.5819).
- Phosphoenolpyruvate [cytosol_0] + D-Mannitol [extracellular_0] <=> Pyruvate [cytosol_0] + D-mannitol-1-phosphate [cytosol_0]. mannitol transport via PEP:Pyr PTS, encoded by TBE6-bin-02.genome.CDS.4052.
- Phosphoenolpyruvate [cytosol_0] + Maltose [extracellular_0] <=> Pyruvate [cytosol_0] + maltose-6-phosphate [cytosol_0]. maltose transport via PEP:Pyr PTS, encoded by ((TBE6-bin-02.genome.CDS.3518)) or ((TBE6-bin-02.genome.CDS.4052)).
- Phosphoenolpyruvate [cytosol_0] + Sucrose [extracellular_0] <=> Pyruvate [cytosol_0] + 6-Phosphosucrose [cytosol_0]. sucrose transport via PEP:Pyr PTS, encoded by TBE6-bin-02.genome.CDS.4052.
- Phosphoenolpyruvate [cytosol_0] + Dulcose [extracellular_0] <=> Pyruvate [cytosol_0] + Galactitol 1-phosphate [cytosol_0]. Galactitol transport via PEP:Pyr PTS, encoded by TBE6-bin-02.genome.CDS.4052.
- Phosphoenolpyruvate [cytosol_0] + N-Acetyl-D-glucosamine [extracellular_0] <=> Pyruvate [cytosol_0] + N-Acetyl-D-glucosamine 6-phosphate [cytosol_0]. N-Acetyl-D-glucosamine transport via PEP:Pyr PTS, encoded by TBE6-bin-02.genome.CDS.4052.
- Phosphoenolpyruvate [cytosol_0] + Ursin [extracellular_0] <=> Pyruvate [cytosol_0] + Arbutin-6P [cytosol_0]. arbutin transport via PEP:Pyr PTS, encoded by TBE6-bin-02.genome.CDS.4052.
- Phosphoenolpyruvate [cytosol_0] + Sorbitol [extracellular_0] <=> Pyruvate [cytosol_0] + Sorbitol 6-phosphate [cytosol_0]. D-sorbitol transport via PEP:Pyr PTS, encoded by TBE6-bin-02.genome.CDS.4052.
- Phosphoenolpyruvate [cytosol_0] + D-Mannose [extracellular_0] <=> Pyruvate [cytosol_0] + D-mannose-6-phosphate [cytosol_0]. D-mannose transport via PEP:Pyr PTS, encoded by TBE6-bin-02.genome.CDS.4052.
- D-Glucose [extracellular_0] + Phosphoenolpyruvate [cytosol_0] <=> Pyruvate [cytosol_0] + D-glucose-6-phosphate [cytosol_0]. D glucose transport via PEP Pyr PTS, encoded by TBE6-bin-02.genome.CDS.4052.
- Phosphoenolpyruvate [cytosol_0] + TRHL [extracellular_0] <=> Pyruvate [cytosol_0] + Trehalose 6-phosphate [cytosol_0]. trehalose transport via PEP:Pyr PTS, encoded by TBE6-bin-02.genome.CDS.4052.
- H2O [cytosol_0] + ATP [cytosol_0] + Cd2+ [cytosol_0] => ADP [cytosol_0] + Phosphate [cytosol_0] + H+ [cytosol_0] + Cd2+ [extracellular_0]. Cadmium translocating P type ATPase (EC 3.6.3.3, 3.6.3.46, 3.A.3.-.-), encoded by TBE6-bin-02.genome.CDS.4474 or TBE6-bin-02.genome.CDS.986.
- H2O [cytosol_0] + ATP [cytosol_0] + Cbl [extracellular_0] => ADP [cytosol_0] + Phosphate [cytosol_0] + H+ [cytosol_0] + Cbl [cytosol_0]. Cob(1)alamin transport via ABC system (EC 3.6.3.33), encoded by TBE6-bin-02.genome.CDS.5995.
- H2O [cytosol_0] + ATP [cytosol_0] + Glycerol-3-phosphate [extracellular_0] => ADP [cytosol_0] + Phosphate [cytosol_0] + H+ [cytosol_0] + Glycerol-3-phosphate [cytosol_0]. ATP phosphohydrolase glycerol 3 phosphate importing (EC 3.6.3.20, 7.6.2.j), encoded by ((TBE6-bin-02.genome.CDS.3607 or TBE6-bin-02.genome.CDS.5213)) or ((TBE6-bin-02.genome.CDS.5210)).
- H2O [cytosol_0] => H2O [extracellular_0]. H2Ot5, encoded by unknown gene.
- NADH [cytosol_0] + NADP [cytosol_0] + 2 H+ [extracellular_0] <=> NAD [cytosol_0] + NADPH [cytosol_0] + 2 H+ [cytosol_0]. NAD(P) transhydrogenase (EC 1.6.1.1), encoded by TBE6-bin-02.genome.CDS.3334 or TBE6-bin-02.genome.CDS.3433.
- H2O [cytosol_0] + ATP [cytosol_0] + L-Leucine [extracellular_0] => ADP [cytosol_0] + Phosphate [cytosol_0] + H+ [cytosol_0] + L-Leucine [cytosol_0]. nonpolar amino acid transporting ATPase (EC 3.6.3.22), encoded by ((TBE6-bin-02.genome.CDS.3867 or TBE6-bin-02.genome.CDS.4912 or TBE6-bin-02.genome.CDS.3237 or TBE6-bin-02.genome.CDS.3709)) or ((TBE6-bin-02.genome.CDS.4916 or TBE6-bin-02.genome.CDS.3713 or TBE6-bin-02.genome.CDS.3241 or TBE6-bin-02.genome.CDS.5733)) or ((TBE6-bin-02.genome.CDS.4914 or TBE6-bin-02.genome.CDS.3239 or TBE6-bin-02.genome.CDS.3711)) or ((TBE6-bin-02.genome.CDS.3710 or TBE6-bin-02.genome.CDS.4913 or TBE6-bin-02.genome.CDS.3866 or TBE6-bin-02.genome.CDS.3238)) or ((TBE6-bin-02.genome.CDS.5732 or TBE6-bin-02.genome.CDS.3865 or TBE6-bin-02.genome.CDS.4915 or TBE6-bin-02.genome.CDS.3239 or TBE6-bin-02.genome.CDS.3712)).
- H2O [cytosol_0] + ATP [cytosol_0] + Cys-Gly [extracellular_0] => ADP [cytosol_0] + Phosphate [cytosol_0] + H+ [cytosol_0] + Cys-Gly [cytosol_0]. oligopeptide transporting ATPase (EC 3.6.3.23, 3.A.1.5.-), encoded by ((TBE6-bin-02.genome.CDS.3232 or TBE6-bin-02.genome.CDS.3360 or TBE6-bin-02.genome.CDS.5181 or TBE6-bin-02.genome.CDS.3572)) or ((TBE6-bin-02.genome.CDS.3574)) or ((TBE6-bin-02.genome.CDS.3573 or TBE6-bin-02.genome.CDS.3151)) or ((TBE6-bin-02.genome.CDS.5178 or TBE6-bin-02.genome.CDS.3357 or TBE6-bin-02.genome.CDS.3556 or TBE6-bin-02.genome.CDS.3154)) or ((TBE6-bin-02.genome.CDS.3702 or TBE6-bin-02.genome.CDS.4712)).
- NH3 [extracellular_0] <=> NH3 [cytosol_0]. Ammonia transport via diffusion, encoded by TBE6-bin-02.genome.CDS.3380 or TBE6-bin-02.genome.CDS.3856.
- H2O [cytosol_0] + ATP [cytosol_0] + Fe2+ [extracellular_0] => ADP [cytosol_0] + Phosphate [cytosol_0] + H+ [cytosol_0] + Fe2+ [cytosol_0]. iron (II) transport via ABC system, encoded by TBE6-bin-02.genome.CDS.5321.
- H2O [cytosol_0] + ATP [cytosol_0] + Gly-Met [extracellular_0] => ADP [cytosol_0] + Phosphate [cytosol_0] + H+ [cytosol_0] + Gly-Met [cytosol_0]. oligopeptide transporting ATPase (EC 3.6.3.23, 3.A.1.5.-), encoded by ((TBE6-bin-02.genome.CDS.3572 or TBE6-bin-02.genome.CDS.3232 or TBE6-bin-02.genome.CDS.5181 or TBE6-bin-02.genome.CDS.3360)) or ((TBE6-bin-02.genome.CDS.3574)) or ((TBE6-bin-02.genome.CDS.3151 or TBE6-bin-02.genome.CDS.3573)) or ((TBE6-bin-02.genome.CDS.5178 or TBE6-bin-02.genome.CDS.3357 or TBE6-bin-02.genome.CDS.3556 or TBE6-bin-02.genome.CDS.3154)) or ((TBE6-bin-02.genome.CDS.4712 or TBE6-bin-02.genome.CDS.3702)).
- H2O [cytosol_0] + ATP [cytosol_0] + Phosphate [extracellular_0] <=> ADP [cytosol_0] + 2 Phosphate [cytosol_0] + H+ [cytosol_0]. phosphate transporting ATPase (EC 3.6.3.27, 3.A.1.7.-, 7.3.2.1), encoded by (TBE6-bin-02.genome.CDS.4802) and (TBE6-bin-02.genome.CDS.4801) and (TBE6-bin-02.genome.CDS.3875 or TBE6-bin-02.genome.CDS.4800) and (TBE6-bin-02.genome.CDS.4803).
- H2O [cytosol_0] + ATP [cytosol_0] + L-Methionine [extracellular_0] => ADP [cytosol_0] + Phosphate [cytosol_0] + L-Methionine [cytosol_0] + H+ [cytosol_0]. nonpolar amino acid transporting ATPase (EC 3.6.3.22), encoded by (TBE6-bin-02.genome.CDS.3797) and (TBE6-bin-02.genome.CDS.3799).
- 0.5 O2 [cytosol_0] + 2.5 H+ [cytosol_0] + Ubiquinol-8 [cytosol_0] => H2O [cytosol_0] + 2.5 H+ [extracellular_0] + Ubiquinone-8 [cytosol_0]. cytochrome oxidase bo3 (ubiquinol-8: 2.5 protons), encoded by ((TBE6-bin-02.genome.CDS.6026)) or ((TBE6-bin-02.genome.CDS.6028)) or ((TBE6-bin-02.genome.CDS.6029)) or ((TBE6-bin-02.genome.CDS.6027)) or ((TBE6-bin-02.genome.CDS.4457) and (TBE6-bin-02.genome.CDS.4456)) or ((TBE6-bin-02.genome.CDS.5687)).
- H2O [cytosol_0] + ATP [cytosol_0] + Zn2+ [extracellular_0] => ADP [cytosol_0] + Phosphate [cytosol_0] + Zn2+ [cytosol_0] + H+ [cytosol_0]. zinc transport via ABC system (EC 3.A.1.15.-, 7.2.2.s), encoded by (TBE6-bin-02.genome.CDS.4080) and (TBE6-bin-02.genome.CDS.4067).
- H2O [cytosol_0] + ATP [cytosol_0] + ala-L-asp-L [extracellular_0] => ADP [cytosol_0] + Phosphate [cytosol_0] + H+ [cytosol_0] + ala-L-asp-L [cytosol_0]. oligopeptide transporting ATPase (EC 3.6.3.23, 3.A.1.5.-), encoded by ((TBE6-bin-02.genome.CDS.3572 or TBE6-bin-02.genome.CDS.5181 or TBE6-bin-02.genome.CDS.3360 or TBE6-bin-02.genome.CDS.3232)) or ((TBE6-bin-02.genome.CDS.3574)) or ((TBE6-bin-02.genome.CDS.3573 or TBE6-bin-02.genome.CDS.3151)) or ((TBE6-bin-02.genome.CDS.3154 or TBE6-bin-02.genome.CDS.3556 or TBE6-bin-02.genome.CDS.3357 or TBE6-bin-02.genome.CDS.5178)) or ((TBE6-bin-02.genome.CDS.3702 or TBE6-bin-02.genome.CDS.4712)).
- H+ [extracellular_0] + Melibiose [extracellular_0] <=> H+ [cytosol_0] + Melibiose [cytosol_0]. melibiose transport in via symport, encoded by TBE6-bin-02.genome.CDS.4322.
- H2O [cytosol_0] + ATP [cytosol_0] + Gly-Phe [extracellular_0] => ADP [cytosol_0] + Phosphate [cytosol_0] + H+ [cytosol_0] + Gly-Phe [cytosol_0]. Gly-Phe ABC transporters (EC 3.A.1.5.-), encoded by ((TBE6-bin-02.genome.CDS.3360 or TBE6-bin-02.genome.CDS.5181 or TBE6-bin-02.genome.CDS.3232 or TBE6-bin-02.genome.CDS.3572)) or ((TBE6-bin-02.genome.CDS.3574)) or ((TBE6-bin-02.genome.CDS.3573 or TBE6-bin-02.genome.CDS.3151)) or ((TBE6-bin-02.genome.CDS.5178 or TBE6-bin-02.genome.CDS.3357 or TBE6-bin-02.genome.CDS.3556 or TBE6-bin-02.genome.CDS.3154)) or ((TBE6-bin-02.genome.CDS.4712 or TBE6-bin-02.genome.CDS.3702)).
- H2O [cytosol_0] + ATP [cytosol_0] + Spermidine [extracellular_0] => ADP [cytosol_0] + Phosphate [cytosol_0] + H+ [cytosol_0] + Spermidine [cytosol_0]. spermidine transport via ABC system (EC 3.6.3.31), encoded by (TBE6-bin-02.genome.CDS.4626 or TBE6-bin-02.genome.CDS.3329 or TBE6-bin-02.genome.CDS.6070) and (TBE6-bin-02.genome.CDS.6071) and (TBE6-bin-02.genome.CDS.6073) and (TBE6-bin-02.genome.CDS.6072).
- H2O [cytosol_0] + ATP [cytosol_0] + D-Methionine [extracellular_0] => ADP [cytosol_0] + Phosphate [cytosol_0] + H+ [cytosol_0] + D-Methionine [cytosol_0]. D methionine transport via ABC system (EC 7.4.2.j), encoded by (TBE6-bin-02.genome.CDS.3797) and (TBE6-bin-02.genome.CDS.3799).
- H2O [cytosol_0] + ATP [cytosol_0] + Gly-Cys [extracellular_0] => ADP [cytosol_0] + Phosphate [cytosol_0] + H+ [cytosol_0] + Gly-Cys [cytosol_0]. Gly-Cys ABC transporters (EC 3.A.1.5.-), encoded by ((TBE6-bin-02.genome.CDS.3232 or TBE6-bin-02.genome.CDS.5181 or TBE6-bin-02.genome.CDS.3360 or TBE6-bin-02.genome.CDS.3572)) or ((TBE6-bin-02.genome.CDS.3574)) or ((TBE6-bin-02.genome.CDS.3151 or TBE6-bin-02.genome.CDS.3573)) or ((TBE6-bin-02.genome.CDS.3556 or TBE6-bin-02.genome.CDS.3154 or TBE6-bin-02.genome.CDS.3357 or TBE6-bin-02.genome.CDS.5178)) or ((TBE6-bin-02.genome.CDS.3702 or TBE6-bin-02.genome.CDS.4712)).
- H2O [cytosol_0] + ATP [cytosol_0] + Putrescine [extracellular_0] => ADP [cytosol_0] + Phosphate [cytosol_0] + H+ [cytosol_0] + Putrescine [cytosol_0]. putrescine transport via ABC system (EC 3.6.3.31), encoded by (TBE6-bin-02.genome.CDS.6071) and (TBE6-bin-02.genome.CDS.4626 or TBE6-bin-02.genome.CDS.3329 or TBE6-bin-02.genome.CDS.6070) and (TBE6-bin-02.genome.CDS.6073) and (TBE6-bin-02.genome.CDS.6072).
- H2O [cytosol_0] + ATP [cytosol_0] + Gly-Gln [extracellular_0] => ADP [cytosol_0] + Phosphate [cytosol_0] + H+ [cytosol_0] + Gly-Gln [cytosol_0]. oligopeptide transporting ATPase (EC 3.6.3.23, 3.A.1.5.-), encoded by ((TBE6-bin-02.genome.CDS.3360 or TBE6-bin-02.genome.CDS.5181 or TBE6-bin-02.genome.CDS.3232 or TBE6-bin-02.genome.CDS.3572)) or ((TBE6-bin-02.genome.CDS.3574)) or ((TBE6-bin-02.genome.CDS.3151 or TBE6-bin-02.genome.CDS.3573)) or ((TBE6-bin-02.genome.CDS.3154 or TBE6-bin-02.genome.CDS.3556 or TBE6-bin-02.genome.CDS.3357 or TBE6-bin-02.genome.CDS.5178)) or ((TBE6-bin-02.genome.CDS.3702 or TBE6-bin-02.genome.CDS.4712)).
- H2O [cytosol_0] + ATP [cytosol_0] + L-Arabinose [extracellular_0] => ADP [cytosol_0] + Phosphate [cytosol_0] + H+ [cytosol_0] + L-Arabinose [cytosol_0]. L arabinose transport via ABC system, encoded by ((TBE6-bin-02.genome.CDS.5414 or TBE6-bin-02.genome.CDS.3512) and (TBE6-bin-02.genome.CDS.3513) and (TBE6-bin-02.genome.CDS.3514)) or ((TBE6-bin-02.genome.CDS.3581)) or ((TBE6-bin-02.genome.CDS.3286 or TBE6-bin-02.genome.CDS.5309 or TBE6-bin-02.genome.CDS.5125)) or ((TBE6-bin-02.genome.CDS.3287)) or ((TBE6-bin-02.genome.CDS.3548) and (TBE6-bin-02.genome.CDS.3549)) or ((TBE6-bin-02.genome.CDS.3490 or TBE6-bin-02.genome.CDS.5312 or TBE6-bin-02.genome.CDS.3288)).
- H2O [cytosol_0] + ATP [cytosol_0] + Amylotriose [extracellular_0] => ADP [cytosol_0] + Phosphate [cytosol_0] + H+ [cytosol_0] + Amylotriose [cytosol_0]. ATP phosphohydrolase disaccharide importing (EC 3.6.3.18), encoded by ((TBE6-bin-02.genome.CDS.3518)) or ((TBE6-bin-02.genome.CDS.5568)).
- H2O [cytosol_0] + ATP [cytosol_0] + Vitamin B12r [extracellular_0] => ADP [cytosol_0] + Phosphate [cytosol_0] + H+ [cytosol_0] + Vitamin B12r [cytosol_0]. ATP phosphohydrolase vitamin B12 importing (EC 3.6.3.33), encoded by TBE6-bin-02.genome.CDS.5995.
- H2O [cytosol_0] + ATP [cytosol_0] + L-Aspartate [extracellular_0] => ADP [cytosol_0] + Phosphate [cytosol_0] + L-Aspartate [cytosol_0] + H+ [cytosol_0]. ATP phosphohydrolase polar amino acid importing (EC 3.6.3.21), encoded by TBE6-bin-02.genome.CDS.5282.
- H2O [cytosol_0] + ATP [cytosol_0] + Mg [extracellular_0] => ADP [cytosol_0] + Phosphate [cytosol_0] + H+ [cytosol_0] + Mg [cytosol_0]. Mg2 importing ATPase (EC 3.6.3.2, 7.2.2.m), encoded by unknown gene.
- H2O [cytosol_0] + ATP [cytosol_0] + K+ [extracellular_0] => ADP [cytosol_0] + Phosphate [cytosol_0] + H+ [cytosol_0] + K+ [cytosol_0]. K importing ATPase (EC 3.6.3.10, 3.6.3.12, 7.2.2.d), encoded by ((TBE6-bin-02.genome.CDS.3537)) or ((TBE6-bin-02.genome.CDS.3538)) or ((TBE6-bin-02.genome.CDS.3536 or TBE6-bin-02.genome.CDS.4740)).
- H2O [cytosol_0] + ATP [cytosol_0] + Thyminose [extracellular_0] => ADP [cytosol_0] + Phosphate [cytosol_0] + H+ [cytosol_0] + Thyminose [cytosol_0]. monosaccharide transporting ATPase (EC 3.6.3.17), encoded by (TBE6-bin-02.genome.CDS.4383 or TBE6-bin-02.genome.CDS.3306 or TBE6-bin-02.genome.CDS.3489 or TBE6-bin-02.genome.CDS.5295 or TBE6-bin-02.genome.CDS.4617 or TBE6-bin-02.genome.CDS.5311) and (TBE6-bin-02.genome.CDS.4616 or TBE6-bin-02.genome.CDS.5935 or TBE6-bin-02.genome.CDS.5294 or TBE6-bin-02.genome.CDS.5936).
- H2O [cytosol_0] + ATP [cytosol_0] + Maltose [extracellular_0] => ADP [cytosol_0] + Phosphate [cytosol_0] + H+ [cytosol_0] + Maltose [cytosol_0]. Maltose-ABC transport (EC 3.6.3.18, 3.6.3.19, 3.A.1.1.-), encoded by ((TBE6-bin-02.genome.CDS.3518)) or ((TBE6-bin-02.genome.CDS.3512 or TBE6-bin-02.genome.CDS.5414) and (TBE6-bin-02.genome.CDS.3513) and (TBE6-bin-02.genome.CDS.3514)) or ((TBE6-bin-02.genome.CDS.3581)) or ((TBE6-bin-02.genome.CDS.5568)).
- H2O [cytosol_0] + ATP [cytosol_0] + L-Glutamate [extracellular_0] => ADP [cytosol_0] + Phosphate [cytosol_0] + L-Glutamate [cytosol_0] + H+ [cytosol_0]. ATP phosphohydrolase polar amino acid importing (EC 3.6.3.21), encoded by TBE6-bin-02.genome.CDS.5282.
- H2O [cytosol_0] + ATP [cytosol_0] + BET [extracellular_0] => ADP [cytosol_0] + Phosphate [cytosol_0] + H+ [cytosol_0] + BET [cytosol_0]. Glycine betaine transport via ABC system (EC 3.A.1.12.-), encoded by TBE6-bin-02.genome.CDS.5426.
- Phosphate [cytosol_0] + H+ [cytosol_0] => Phosphate [extracellular_0] + H+ [extracellular_0]. Inorganic phosphate transporter (EC 2.A.20.-.-), encoded by TBE6-bin-02.genome.CDS.4755.
- H2O [cytosol_0] + ATP [cytosol_0] + Gly-Tyr [extracellular_0] => ADP [cytosol_0] + Phosphate [cytosol_0] + H+ [cytosol_0] + Gly-Tyr [cytosol_0]. Gly-Try ABC transporters (EC 3.A.1.5.-), encoded by ((TBE6-bin-02.genome.CDS.3232 or TBE6-bin-02.genome.CDS.3360 or TBE6-bin-02.genome.CDS.5181 or TBE6-bin-02.genome.CDS.3572)) or ((TBE6-bin-02.genome.CDS.3574)) or ((TBE6-bin-02.genome.CDS.3573 or TBE6-bin-02.genome.CDS.3151)) or ((TBE6-bin-02.genome.CDS.3154 or TBE6-bin-02.genome.CDS.3556 or TBE6-bin-02.genome.CDS.5178 or TBE6-bin-02.genome.CDS.3357)) or ((TBE6-bin-02.genome.CDS.3702 or TBE6-bin-02.genome.CDS.4712)).
- H2O [cytosol_0] + ATP [cytosol_0] + Sulfate [extracellular_0] => ADP [cytosol_0] + Phosphate [cytosol_0] + Sulfate [cytosol_0] + H+ [cytosol_0]. sulfate transporting ATPase (EC 3.6.3.25), encoded by (TBE6-bin-02.genome.CDS.5268) and (TBE6-bin-02.genome.CDS.5269) and (TBE6-bin-02.genome.CDS.5267) and (TBE6-bin-02.genome.CDS.5266).
- Sulfate [extracellular_0] + H+ [extracellular_0] <=> Sulfate [cytosol_0] + H+ [cytosol_0]. sulfate transport in via proton symport (EC 2.A.53.-.-), encoded by TBE6-bin-02.genome.CDS.3501 or TBE6-bin-02.genome.CDS.4631.
- H2O [cytosol_0] + ATP [cytosol_0] + fe3 [extracellular_0] => ADP [cytosol_0] + Phosphate [cytosol_0] + H+ [cytosol_0] + fe3 [cytosol_0]. ATP phosphohydrolase ferric ion transporting (EC 3.6.3.30, 7.2.2.e), encoded by unknown gene.
- 2 H+ [cytosol_0] + Nitrate [cytosol_0] + Menaquinol 8 [cytosol_0] <=> H2O [cytosol_0] + 2 H+ [extracellular_0] + Nitrite [cytosol_0] + Menaquinone 8 [cytosol_0]. Nitrate reductase (Menaquinol-8), encoded by TBE6-bin-02.genome.CDS.6095 or TBE6-bin-02.genome.CDS.5592 or TBE6-bin-02.genome.CDS.5296 or TBE6-bin-02.genome.CDS.4282 or TBE6-bin-02.genome.CDS.4109.
- H2O [cytosol_0] + ATP [cytosol_0] + L-Proline [extracellular_0] => ADP [cytosol_0] + Phosphate [cytosol_0] + H+ [cytosol_0] + L-Proline [cytosol_0]. nonpolar amino acid transporting ATPase (EC 3.6.3.22), encoded by TBE6-bin-02.genome.CDS.5426.
- Mn2+ [extracellular_0] + H+ [extracellular_0] => Mn2+ [cytosol_0] + H+ [cytosol_0]. manganese transport in via proton symport (EC 2.A.55.-.-), encoded by TBE6-bin-02.genome.CDS.5976.
- H2O [cytosol_0] + ATP [cytosol_0] + L-Methionine S-oxide [extracellular_0] => ADP [cytosol_0] + Phosphate [cytosol_0] + H+ [cytosol_0] + L-Methionine S-oxide [cytosol_0]. L-methionine S-oxide transport via ABC system, encoded by (TBE6-bin-02.genome.CDS.3797) and (TBE6-bin-02.genome.CDS.3799).
- H2O [cytosol_0] + ATP [cytosol_0] + Hg2+ [cytosol_0] => ADP [cytosol_0] + Phosphate [cytosol_0] + H+ [cytosol_0] + Hg2+ [extracellular_0]. Mercury (Hg+2) ABC transporter, encoded by TBE6-bin-02.genome.CDS.4474 or TBE6-bin-02.genome.CDS.986.
- H2O [cytosol_0] + ATP [cytosol_0] + Ala-Leu [extracellular_0] => ADP [cytosol_0] + Phosphate [cytosol_0] + H+ [cytosol_0] + Ala-Leu [cytosol_0]. oligopeptide transporting ATPase (EC 3.6.3.23, 3.A.1.5.-), encoded by ((TBE6-bin-02.genome.CDS.3360 or TBE6-bin-02.genome.CDS.5181 or TBE6-bin-02.genome.CDS.3232 or TBE6-bin-02.genome.CDS.3572)) or ((TBE6-bin-02.genome.CDS.3574)) or ((TBE6-bin-02.genome.CDS.3573 or TBE6-bin-02.genome.CDS.3151)) or ((TBE6-bin-02.genome.CDS.3556 or TBE6-bin-02.genome.CDS.3154 or TBE6-bin-02.genome.CDS.3357 or TBE6-bin-02.genome.CDS.5178)) or ((TBE6-bin-02.genome.CDS.3702 or TBE6-bin-02.genome.CDS.4712)).
- H2O [cytosol_0] + ATP [cytosol_0] + gly-asp-L [extracellular_0] => ADP [cytosol_0] + Phosphate [cytosol_0] + H+ [cytosol_0] + gly-asp-L [cytosol_0]. oligopeptide transporting ATPase (EC 3.6.3.23), encoded by ((TBE6-bin-02.genome.CDS.3232 or TBE6-bin-02.genome.CDS.3360 or TBE6-bin-02.genome.CDS.5181 or TBE6-bin-02.genome.CDS.3572)) or ((TBE6-bin-02.genome.CDS.3574)) or ((TBE6-bin-02.genome.CDS.3151 or TBE6-bin-02.genome.CDS.3573)) or ((TBE6-bin-02.genome.CDS.5178 or TBE6-bin-02.genome.CDS.3357 or TBE6-bin-02.genome.CDS.3556 or TBE6-bin-02.genome.CDS.3154)) or ((TBE6-bin-02.genome.CDS.4712 or TBE6-bin-02.genome.CDS.3702)).
- 0.5 O2 [cytosol_0] + 2 H+ [cytosol_0] + Menaquinol 8 [cytosol_0] => H2O [cytosol_0] + 2 H+ [extracellular_0] + Menaquinone 8 [cytosol_0]. cytochrome oxidase bd (menaquinol-8: 2 protons), encoded by ((TBE6-bin-02.genome.CDS.6026)) or ((TBE6-bin-02.genome.CDS.4457)) or ((TBE6-bin-02.genome.CDS.6028)) or ((TBE6-bin-02.genome.CDS.4456)) or ((TBE6-bin-02.genome.CDS.6029)) or ((TBE6-bin-02.genome.CDS.6027)).
- H2O [cytosol_0] + ATP [cytosol_0] + gly-pro-L [extracellular_0] => ADP [cytosol_0] + Phosphate [cytosol_0] + H+ [cytosol_0] + gly-pro-L [cytosol_0]. Dipeptide transport via ABC system (gly-pro-L) (EC 3.A.1.5.-), encoded by ((TBE6-bin-02.genome.CDS.3572 or TBE6-bin-02.genome.CDS.3360 or TBE6-bin-02.genome.CDS.5181 or TBE6-bin-02.genome.CDS.3232)) or ((TBE6-bin-02.genome.CDS.3574)) or ((TBE6-bin-02.genome.CDS.3573 or TBE6-bin-02.genome.CDS.3151)) or ((TBE6-bin-02.genome.CDS.3357 or TBE6-bin-02.genome.CDS.5178 or TBE6-bin-02.genome.CDS.3556 or TBE6-bin-02.genome.CDS.3154)) or ((TBE6-bin-02.genome.CDS.4712 or TBE6-bin-02.genome.CDS.3702)).
- H2O [cytosol_0] + ATP [cytosol_0] + H2S2O3 [extracellular_0] => ADP [cytosol_0] + Phosphate [cytosol_0] + H+ [cytosol_0] + H2S2O3 [cytosol_0]. thiosulfate transport via ABC system (EC 3.6.3.25, 7.3.2.d), encoded by ((TBE6-bin-02.genome.CDS.5266)) or ((TBE6-bin-02.genome.CDS.5269)).
- H2O [cytosol_0] + ATP [cytosol_0] + Maltohexaose [extracellular_0] => ADP [cytosol_0] + Phosphate [cytosol_0] + H+ [cytosol_0] + Maltohexaose [cytosol_0]. maltohexaose transport via ABC system, encoded by ((TBE6-bin-02.genome.CDS.3518)) or ((TBE6-bin-02.genome.CDS.5568)).
- H2O [cytosol_0] + ATP [cytosol_0] + Gly-Leu [extracellular_0] => ADP [cytosol_0] + Phosphate [cytosol_0] + H+ [cytosol_0] + Gly-Leu [cytosol_0]. Gly-Leu ABC transporters (EC 3.A.1.5.-), encoded by ((TBE6-bin-02.genome.CDS.3572 or TBE6-bin-02.genome.CDS.3232 or TBE6-bin-02.genome.CDS.5181 or TBE6-bin-02.genome.CDS.3360)) or ((TBE6-bin-02.genome.CDS.3574)) or ((TBE6-bin-02.genome.CDS.3151 or TBE6-bin-02.genome.CDS.3573)) or ((TBE6-bin-02.genome.CDS.3154 or TBE6-bin-02.genome.CDS.3556 or TBE6-bin-02.genome.CDS.3357 or TBE6-bin-02.genome.CDS.5178)) or ((TBE6-bin-02.genome.CDS.3702 or TBE6-bin-02.genome.CDS.4712)).
- H2O [cytosol_0] + ATP [cytosol_0] + L-Isoleucine [extracellular_0] => ADP [cytosol_0] + Phosphate [cytosol_0] + H+ [cytosol_0] + L-Isoleucine [cytosol_0]. nonpolar amino acid transporting ATPase (EC 3.6.3.22), encoded by ((TBE6-bin-02.genome.CDS.4912 or TBE6-bin-02.genome.CDS.3709 or TBE6-bin-02.genome.CDS.3237 or TBE6-bin-02.genome.CDS.3867)) or ((TBE6-bin-02.genome.CDS.5733 or TBE6-bin-02.genome.CDS.3713 or TBE6-bin-02.genome.CDS.4916 or TBE6-bin-02.genome.CDS.3241)) or ((TBE6-bin-02.genome.CDS.4914 or TBE6-bin-02.genome.CDS.3239 or TBE6-bin-02.genome.CDS.3711)) or ((TBE6-bin-02.genome.CDS.3710 or TBE6-bin-02.genome.CDS.4913 or TBE6-bin-02.genome.CDS.3866 or TBE6-bin-02.genome.CDS.3238)) or ((TBE6-bin-02.genome.CDS.3865 or TBE6-bin-02.genome.CDS.5732 or TBE6-bin-02.genome.CDS.3712 or TBE6-bin-02.genome.CDS.4915 or TBE6-bin-02.genome.CDS.3239)).
- H2O [cytosol_0] + ATP [cytosol_0] + BIOT [extracellular_0] => ADP [cytosol_0] + Phosphate [cytosol_0] + H+ [cytosol_0] + BIOT [cytosol_0]. Biotin ABC transporter, encoded by TBE6-bin-02.genome.CDS.4101.
- O2 [extracellular_0] <=> O2 [cytosol_0]. O2 transport via diffusion, encoded by unknown gene.
- H2O [cytosol_0] + ATP [cytosol_0] + Vitamin B12 [extracellular_0] => ADP [cytosol_0] + Phosphate [cytosol_0] + H+ [cytosol_0] + Vitamin B12 [cytosol_0]. Vitamin ABC transport, encoded by TBE6-bin-02.genome.CDS.5995.
- H2O [cytosol_0] + ATP [cytosol_0] + gly-glu-L [extracellular_0] => ADP [cytosol_0] + Phosphate [cytosol_0] + H+ [cytosol_0] + gly-glu-L [cytosol_0]. Dipeptide transport via ABC system (gly-glu), encoded by ((TBE6-bin-02.genome.CDS.5181 or TBE6-bin-02.genome.CDS.3360 or TBE6-bin-02.genome.CDS.3232 or TBE6-bin-02.genome.CDS.3572)) or ((TBE6-bin-02.genome.CDS.3574)) or ((TBE6-bin-02.genome.CDS.3151 or TBE6-bin-02.genome.CDS.3573)) or ((TBE6-bin-02.genome.CDS.5178 or TBE6-bin-02.genome.CDS.3357 or TBE6-bin-02.genome.CDS.3154 or TBE6-bin-02.genome.CDS.3556)) or ((TBE6-bin-02.genome.CDS.3702 or TBE6-bin-02.genome.CDS.4712)).
- H2O [cytosol_0] + ATP [cytosol_0] + Ala-Gln [extracellular_0] => ADP [cytosol_0] + Phosphate [cytosol_0] + H+ [cytosol_0] + Ala-Gln [cytosol_0]. oligopeptide transporting ATPase (EC 3.6.3.23, 3.A.1.5.-), encoded by ((TBE6-bin-02.genome.CDS.3572 or TBE6-bin-02.genome.CDS.3232 or TBE6-bin-02.genome.CDS.3360 or TBE6-bin-02.genome.CDS.5181)) or ((TBE6-bin-02.genome.CDS.3574)) or ((TBE6-bin-02.genome.CDS.3151 or TBE6-bin-02.genome.CDS.3573)) or ((TBE6-bin-02.genome.CDS.3154 or TBE6-bin-02.genome.CDS.3556 or TBE6-bin-02.genome.CDS.3357 or TBE6-bin-02.genome.CDS.5178)) or ((TBE6-bin-02.genome.CDS.4712 or TBE6-bin-02.genome.CDS.3702)).
- H2O [cytosol_0] + ATP [cytosol_0] + L-Glutamine [extracellular_0] => ADP [cytosol_0] + Phosphate [cytosol_0] + L-Glutamine [cytosol_0] + H+ [cytosol_0]. ATP phosphohydrolase polar amino acid importing (EC 3.6.3.21, 7.4.2.1), encoded by (TBE6-bin-02.genome.CDS.6022 or TBE6-bin-02.genome.CDS.3271) and (TBE6-bin-02.genome.CDS.3270 or TBE6-bin-02.genome.CDS.6021).
- H2O [cytosol_0] + ATP [cytosol_0] + met-L-ala-L [extracellular_0] => ADP [cytosol_0] + Phosphate [cytosol_0] + H+ [cytosol_0] + met-L-ala-L [cytosol_0]. Dipeptide transport via ABC system (met-ala) (EC 3.A.1.5.-), encoded by ((TBE6-bin-02.genome.CDS.3572 or TBE6-bin-02.genome.CDS.5181 or TBE6-bin-02.genome.CDS.3360 or TBE6-bin-02.genome.CDS.3232)) or ((TBE6-bin-02.genome.CDS.3574)) or ((TBE6-bin-02.genome.CDS.3151 or TBE6-bin-02.genome.CDS.3573)) or ((TBE6-bin-02.genome.CDS.5178 or TBE6-bin-02.genome.CDS.3357 or TBE6-bin-02.genome.CDS.3154 or TBE6-bin-02.genome.CDS.3556)) or ((TBE6-bin-02.genome.CDS.3702 or TBE6-bin-02.genome.CDS.4712)).
- H2O [cytosol_0] + ATP [cytosol_0] + L-Valine [extracellular_0] => ADP [cytosol_0] + Phosphate [cytosol_0] + H+ [cytosol_0] + L-Valine [cytosol_0]. nonpolar amino acid transporting ATPase (EC 3.6.3.22), encoded by ((TBE6-bin-02.genome.CDS.3867 or TBE6-bin-02.genome.CDS.4912 or TBE6-bin-02.genome.CDS.3237 or TBE6-bin-02.genome.CDS.3709)) or ((TBE6-bin-02.genome.CDS.5733 or TBE6-bin-02.genome.CDS.3241 or TBE6-bin-02.genome.CDS.3713 or TBE6-bin-02.genome.CDS.4916)) or ((TBE6-bin-02.genome.CDS.3711 or TBE6-bin-02.genome.CDS.3239 or TBE6-bin-02.genome.CDS.4914)) or ((TBE6-bin-02.genome.CDS.3866 or TBE6-bin-02.genome.CDS.3238 or TBE6-bin-02.genome.CDS.3710 or TBE6-bin-02.genome.CDS.4913)) or ((TBE6-bin-02.genome.CDS.3712 or TBE6-bin-02.genome.CDS.3239 or TBE6-bin-02.genome.CDS.4915 or TBE6-bin-02.genome.CDS.3865 or TBE6-bin-02.genome.CDS.5732)).
- H2O [cytosol_0] + ATP [cytosol_0] + gly-asn-L [extracellular_0] => ADP [cytosol_0] + Phosphate [cytosol_0] + H+ [cytosol_0] + gly-asn-L [cytosol_0]. Dipeptide transport via ABC system (gly-asn) (EC 3.A.1.5.-), encoded by ((TBE6-bin-02.genome.CDS.3572 or TBE6-bin-02.genome.CDS.3232 or TBE6-bin-02.genome.CDS.5181 or TBE6-bin-02.genome.CDS.3360)) or ((TBE6-bin-02.genome.CDS.3574)) or ((TBE6-bin-02.genome.CDS.3151 or TBE6-bin-02.genome.CDS.3573)) or ((TBE6-bin-02.genome.CDS.3154 or TBE6-bin-02.genome.CDS.3556 or TBE6-bin-02.genome.CDS.5178 or TBE6-bin-02.genome.CDS.3357)) or ((TBE6-bin-02.genome.CDS.3702 or TBE6-bin-02.genome.CDS.4712)).
- H2O [cytosol_0] + ATP [cytosol_0] + Ala-His [extracellular_0] => ADP [cytosol_0] + Phosphate [cytosol_0] + H+ [cytosol_0] + Ala-His [cytosol_0]. oligopeptide transporting ATPase (EC 3.6.3.23, 3.A.1.5.-), encoded by ((TBE6-bin-02.genome.CDS.3572 or TBE6-bin-02.genome.CDS.5181 or TBE6-bin-02.genome.CDS.3360 or TBE6-bin-02.genome.CDS.3232)) or ((TBE6-bin-02.genome.CDS.3574)) or ((TBE6-bin-02.genome.CDS.3151 or TBE6-bin-02.genome.CDS.3573)) or ((TBE6-bin-02.genome.CDS.5178 or TBE6-bin-02.genome.CDS.3357 or TBE6-bin-02.genome.CDS.3556 or TBE6-bin-02.genome.CDS.3154)) or ((TBE6-bin-02.genome.CDS.4712 or TBE6-bin-02.genome.CDS.3702)).
- H2O [cytosol_0] + ATP [cytosol_0] + Thiamin [extracellular_0] => ADP [cytosol_0] + Phosphate [cytosol_0] + H+ [cytosol_0] + Thiamin [cytosol_0]. thiamine transport via ABC system (EC 7.6.2.p), encoded by TBE6-bin-02.genome.CDS.3328.
- L-Lysine [cytosol_0] + H+ [extracellular_0] <=> L-Lysine [extracellular_0] + H+ [cytosol_0]. L lysine transport out via proton antiport reversible, encoded by TBE6-bin-02.genome.CDS.5363 or TBE6-bin-02.genome.CDS.3341.
- CO2 [extracellular_0] <=> CO2 [cytosol_0]. CO2 transporter via diffusion, encoded by unknown gene.
- H2O [cytosol_0] + ATP [cytosol_0] + D-Glucose [extracellular_0] => ADP [cytosol_0] + Phosphate [cytosol_0] + D-Glucose [cytosol_0] + H+ [cytosol_0]. D-Glucose-ABC transport (EC 7.5.2.-), encoded by ((TBE6-bin-02.genome.CDS.5414 or TBE6-bin-02.genome.CDS.3512) and (TBE6-bin-02.genome.CDS.3513) and (TBE6-bin-02.genome.CDS.3514)) or ((TBE6-bin-02.genome.CDS.3581)).
- H2O [cytosol_0] + ATP [cytosol_0] + Cu2+ [extracellular_0] => ADP [cytosol_0] + Phosphate [cytosol_0] + Cu2+ [cytosol_0] + H+ [cytosol_0]. Copper transport via ABC system, encoded by TBE6-bin-02.genome.CDS.4474 or TBE6-bin-02.genome.CDS.986.
- H2O [cytosol_0] + ATP [cytosol_0] + Cu2+ [cytosol_0] => ADP [cytosol_0] + Phosphate [cytosol_0] + Cu2+ [extracellular_0] + H+ [cytosol_0]. Copper transporting ATPase (EC 3.6.3.-, 3.6.3.4, 3.A.3.-.-), encoded by TBE6-bin-02.genome.CDS.986 or TBE6-bin-02.genome.CDS.4474.
- H2O [cytosol_0] + ATP [cytosol_0] + D-Ribose [extracellular_0] => ADP [cytosol_0] + Phosphate [cytosol_0] + H+ [cytosol_0] + D-Ribose [cytosol_0]. monosaccharide transporting ATPase (EC 3.6.3.17), encoded by (TBE6-bin-02.genome.CDS.5311 or TBE6-bin-02.genome.CDS.4617 or TBE6-bin-02.genome.CDS.5295 or TBE6-bin-02.genome.CDS.3489 or TBE6-bin-02.genome.CDS.3306 or TBE6-bin-02.genome.CDS.4383) and (TBE6-bin-02.genome.CDS.4616 or TBE6-bin-02.genome.CDS.5935 or TBE6-bin-02.genome.CDS.5294 or TBE6-bin-02.genome.CDS.5936).
- H2O [cytosol_0] + ATP [cytosol_0] + D-Ribose [cytosol_0] => ADP [cytosol_0] + Phosphate [cytosol_0] + H+ [cytosol_0] + D-Ribose [extracellular_0]. D-ribose transport out via ABC system (EC 3.A.1.2.-), encoded by (TBE6-bin-02.genome.CDS.4616 or TBE6-bin-02.genome.CDS.5935 or TBE6-bin-02.genome.CDS.5294 or TBE6-bin-02.genome.CDS.5936) and (TBE6-bin-02.genome.CDS.5295 or TBE6-bin-02.genome.CDS.3489 or TBE6-bin-02.genome.CDS.5311 or TBE6-bin-02.genome.CDS.4617 or TBE6-bin-02.genome.CDS.4383 or TBE6-bin-02.genome.CDS.3306).

Genes: TBE6-bin-02.genome.CDS.4457, TBE6-bin-02.genome.CDS.4872, TBE6-bin-02.genome.CDS.4871, TBE6-bin-02.genome.CDS.3797, TBE6-bin-02.genome.CDS.3799, TBE6-bin-02.genome.CDS.986, TBE6-bin-02.genome.CDS.4474, TBE6-bin-02.genome.CDS.5308, TBE6-bin-02.genome.CDS.5124, TBE6-bin-02.genome.CDS.3488, TBE6-bin-02.genome.CDS.3963, TBE6-bin-02.genome.CDS.3572, TBE6-bin-02.genome.CDS.3360, TBE6-bin-02.genome.CDS.5181, TBE6-bin-02.genome.CDS.3232, TBE6-bin-02.genome.CDS.3574, TBE6-bin-02.genome.CDS.3573, TBE6-bin-02.genome.CDS.3151, TBE6-bin-02.genome.CDS.5178, TBE6-bin-02.genome.CDS.3357, TBE6-bin-02.genome.CDS.3154, TBE6-bin-02.genome.CDS.3556, TBE6-bin-02.genome.CDS.4712, TBE6-bin-02.genome.CDS.3702, TBE6-bin-02.genome.CDS.4755, TBE6-bin-02.genome.CDS.4052, TBE6-bin-02.genome.CDS.5995, TBE6-bin-02.genome.CDS.5819, TBE6-bin-02.genome.CDS.3607, TBE6-bin-02.genome.CDS.5213, TBE6-bin-02.genome.CDS.5210, TBE6-bin-02.genome.CDS.3334, TBE6-bin-02.genome.CDS.3433, TBE6-bin-02.genome.CDS.3867, TBE6-bin-02.genome.CDS.4912, TBE6-bin-02.genome.CDS.3237, TBE6-bin-02.genome.CDS.3709, TBE6-bin-02.genome.CDS.4916, TBE6-bin-02.genome.CDS.3713, TBE6-bin-02.genome.CDS.3241, TBE6-bin-02.genome.CDS.5733, TBE6-bin-02.genome.CDS.4914, TBE6-bin-02.genome.CDS.3239, TBE6-bin-02.genome.CDS.3711, TBE6-bin-02.genome.CDS.3710, TBE6-bin-02.genome.CDS.4913, TBE6-bin-02.genome.CDS.3866, TBE6-bin-02.genome.CDS.3238, TBE6-bin-02.genome.CDS.5732, TBE6-bin-02.genome.CDS.3865, TBE6-bin-02.genome.CDS.4915, TBE6-bin-02.genome.CDS.3712, TBE6-bin-02.genome.CDS.3380, TBE6-bin-02.genome.CDS.3856, TBE6-bin-02.genome.CDS.5321, TBE6-bin-02.genome.CDS.3518, TBE6-bin-02.genome.CDS.4802, TBE6-bin-02.genome.CDS.4801, TBE6-bin-02.genome.CDS.3875, TBE6-bin-02.genome.CDS.4800, TBE6-bin-02.genome.CDS.4803, TBE6-bin-02.genome.CDS.6026, TBE6-bin-02.genome.CDS.6028, TBE6-bin-02.genome.CDS.6029, TBE6-bin-02.genome.CDS.6027, TBE6-bin-02.genome.CDS.4456, TBE6-bin-02.genome.CDS.5687, TBE6-bin-02.genome.CDS.4080, TBE6-bin-02.genome.CDS.4067, TBE6-bin-02.genome.CDS.4322, TBE6-bin-02.genome.CDS.4626, TBE6-bin-02.genome.CDS.3329, TBE6-bin-02.genome.CDS.6070, TBE6-bin-02.genome.CDS.6071, TBE6-bin-02.genome.CDS.6073, TBE6-bin-02.genome.CDS.6072, TBE6-bin-02.genome.CDS.5414, TBE6-bin-02.genome.CDS.3512, TBE6-bin-02.genome.CDS.3513, TBE6-bin-02.genome.CDS.3514, TBE6-bin-02.genome.CDS.3581, TBE6-bin-02.genome.CDS.3286, TBE6-bin-02.genome.CDS.5309, TBE6-bin-02.genome.CDS.5125, TBE6-bin-02.genome.CDS.3287, TBE6-bin-02.genome.CDS.3548, TBE6-bin-02.genome.CDS.3549, TBE6-bin-02.genome.CDS.3490, TBE6-bin-02.genome.CDS.5312, TBE6-bin-02.genome.CDS.3288, TBE6-bin-02.genome.CDS.5568, TBE6-bin-02.genome.CDS.5282, TBE6-bin-02.genome.CDS.3537, TBE6-bin-02.genome.CDS.3538, TBE6-bin-02.genome.CDS.3536, TBE6-bin-02.genome.CDS.4740, TBE6-bin-02.genome.CDS.4383, TBE6-bin-02.genome.CDS.3306, TBE6-bin-02.genome.CDS.3489, TBE6-bin-02.genome.CDS.5295, TBE6-bin-02.genome.CDS.4617, TBE6-bin-02.genome.CDS.5311, TBE6-bin-02.genome.CDS.4616, TBE6-bin-02.genome.CDS.5935, TBE6-bin-02.genome.CDS.5294, TBE6-bin-02.genome.CDS.5936, TBE6-bin-02.genome.CDS.5426, TBE6-bin-02.genome.CDS.5268, TBE6-bin-02.genome.CDS.5269, TBE6-bin-02.genome.CDS.5267, TBE6-bin-02.genome.CDS.5266, TBE6-bin-02.genome.CDS.6095, TBE6-bin-02.genome.CDS.5592, TBE6-bin-02.genome.CDS.5296, TBE6-bin-02.genome.CDS.4282, TBE6-bin-02.genome.CDS.4109, TBE6-bin-02.genome.CDS.5976, TBE6-bin-02.genome.CDS.3501, TBE6-bin-02.genome.CDS.4631, TBE6-bin-02.genome.CDS.4101, TBE6-bin-02.genome.CDS.6022, TBE6-bin-02.genome.CDS.3271, TBE6-bin-02.genome.CDS.3270, TBE6-bin-02.genome.CDS.6021, TBE6-bin-02.genome.CDS.3328, TBE6-bin-02.genome.CDS.5363, TBE6-bin-02.genome.CDS.3341